Biosynthesis of nucleotide sugars - Actibacterium sp. EMB200-NS6
KEGG pathway con01250
Organism: Actibacterium sp. EMB200-NS6 (Prokaryotes > Bacteria > Alphaproteobacteria > Actibacterium)
Derived from the reference map by orthology, which does not show that the pathway is active here.
Only part of this genome's gene assignments is listed here.
Class: Pathway map

UDP-MurNAc biosynthesis, Fru-6P => UDP-MurNAc (module M00995, complete in this genome):
(1) D-Fructose 6-phosphate => D-Glucosamine 6-phosphate. L-Glutamine + D-Fructose 6-phosphate <=> L-Glutamate + D-Glucosamine 6-phosphate (R00768, EC 2.6.1.16). Catalysed by glutamine---fructose-6-phosphate transaminase (isomerizing): TQ29_06275.
(2) D-Glucosamine 6-phosphate => alpha-D-Glucosamine 1-phosphate. alpha-D-Glucosamine 1-phosphate <=> D-Glucosamine 6-phosphate (R02060, EC 5.4.2.10). Catalysed by phosphoglucosamine mutase: TQ29_11825.
(3) alpha-D-Glucosamine 1-phosphate => N-Acetyl-alpha-D-glucosamine 1-phosphate. Acetyl-CoA + alpha-D-Glucosamine 1-phosphate <=> CoA + N-Acetyl-alpha-D-glucosamine 1-phosphate (R05332, EC 2.3.1.157). Catalysed by bifunctional UDP-N-acetylglucosamine pyrophosphorylase / glucosamine-1-phosphate N-acetyltransferase: glmU (TQ29_06280).
(4) N-Acetyl-alpha-D-glucosamine 1-phosphate => UDP-N-acetyl-alpha-D-glucosamine. UTP + N-Acetyl-alpha-D-glucosamine 1-phosphate <=> Diphosphate + UDP-N-acetyl-alpha-D-glucosamine (R00416, EC 2.7.7.23). Catalysed by bifunctional UDP-N-acetylglucosamine pyrophosphorylase / glucosamine-1-phosphate N-acetyltransferase: glmU.
(5) UDP-N-acetyl-alpha-D-glucosamine => UDP-N-acetyl-3-(1-carboxyvinyl)-D-glucosamine. Phosphoenolpyruvate + UDP-N-acetyl-alpha-D-glucosamine <=> UDP-N-acetyl-3-(1-carboxyvinyl)-D-glucosamine + Orthophosphate (R00660, EC 2.5.1.7). Catalysed by UDP-N-acetylglucosamine 1-carboxyvinyltransferase: TQ29_14400.
(6) UDP-N-acetyl-3-(1-carboxyvinyl)-D-glucosamine => UDP-N-acetylmuramate. UDP-N-acetylmuramate + NAD+ <=> UDP-N-acetyl-3-(1-carboxyvinyl)-D-glucosamine + NADH + H+ (R03191, EC 1.3.1.98). Catalysed by UDP-N-acetylmuramate dehydrogenase: TQ29_06035. Alternatively: UDP-N-acetylmuramate + NADP+ <=> UDP-N-acetyl-3-(1-carboxyvinyl)-D-glucosamine + NADPH + H+ (R03192, EC 1.3.1.98). Catalysed by UDP-N-acetylmuramate dehydrogenase: TQ29_06035.

dTDP-L-Rha biosynthesis, Glc-1P => dTDP-L-Rha (module M00793, complete in this genome):
(1) D-Glucose 1-phosphate => dTDP-glucose. dTTP + D-Glucose 1-phosphate <=> Diphosphate + dTDP-glucose (R02328, EC 2.7.7.24). Catalysed by glucose-1-phosphate thymidylyltransferase: TQ29_17150.
(2) dTDP-glucose => dTDP-4-oxo-6-deoxy-D-glucose. dTDP-glucose <=> dTDP-4-oxo-6-deoxy-D-glucose + H2O (R06513, EC 4.2.1.46). Catalysed by dTDP-glucose 4,6-dehydratase: TQ29_05025, TQ29_17140.
(3) dTDP-4-oxo-6-deoxy-D-glucose <=> dTDP-4-dehydro-beta-L-rhamnose (R06514, EC 5.1.3.13). Catalysed by dTDP-4-dehydrorhamnose 3,5-epimerase: TQ29_17135.
(4) dTDP-4-dehydro-beta-L-rhamnose => dTDP-L-rhamnose. dTDP-L-rhamnose + NADP+ <=> dTDP-4-dehydro-beta-L-rhamnose + NADPH + H+ (R02777, EC 1.1.1.133). Catalysed by dTDP-4-dehydrorhamnose reductase: TQ29_17145.

UDP-Glc biosynthesis, Glc => UDP-Glc (module M00549, complete in this genome):
(1) alpha-D-Glucose => alpha-D-Glucose 6-phosphate. ATP + alpha-D-Glucose <=> ADP + alpha-D-Glucose 6-phosphate (R01786, EC 2.7.1.2). Catalysed by glucokinase: TQ29_07615.
(2) alpha-D-Glucose 6-phosphate => D-Glucose 1-phosphate. D-Glucose 1-phosphate <=> alpha-D-Glucose 6-phosphate (R00959, EC 5.4.2.2). Catalysed by phosphoglucomutase: TQ29_12860.
(3) D-Glucose 1-phosphate => UDP-glucose. UTP + D-Glucose 1-phosphate <=> Diphosphate + UDP-glucose (R00289, EC 2.7.7.9). Catalysed by UTP--glucose-1-phosphate uridylyltransferase: TQ29_00470.

GDP-Man biosynthesis, Fru-6P => GDP-Man (module M01000, complete in this genome):
(1) D-Fructose 6-phosphate <=> D-Mannose 6-phosphate. D-Mannose 6-phosphate <=> D-Fructose 6-phosphate (R00772, EC 5.3.1.8). Catalysed by mannose-1-phosphate guanylyltransferase / mannose-6-phosphate isomerase: cpsB (TQ29_04185).
(2) D-Mannose 6-phosphate <=> D-Mannose 1-phosphate (R01818, EC 5.4.2.8). Catalysed by phosphomannomutase: TQ29_04180.
(3) D-Mannose 1-phosphate => GDP-mannose. GTP + D-Mannose 1-phosphate <=> Diphosphate + GDP-mannose (R00885, EC 2.7.7.13). Catalysed by mannose-1-phosphate guanylyltransferase / mannose-6-phosphate isomerase: cpsB.

UDP-GlcA/GalA biosynthesis, UDP-Glc => UDP-GlcA => UDP-GalA (module M00999, complete in this genome):
(1) UDP-glucose => UDP-glucuronate. UDP-glucose + H2O + 2 NAD+ <=> UDP-glucuronate + 2 NADH + 2 H+ (R00286, EC 1.1.1.22). Catalysed by UDPglucose 6-dehydrogenase: TQ29_00810.
(2) UDP-glucuronate <=> UDP-D-galacturonate (R01385, EC 5.1.3.6). Catalysed by UDP-glucuronate 4-epimerase: TQ29_04190.

UDP-Galf biosynthesis, UDP-Glc => UDP-Galf (module M01004, complete in this genome):
(1) UDP-glucose <=> UDP-alpha-D-galactose (R00291, EC 5.1.3.2). Catalysed by UDP-glucose 4-epimerase: TQ29_00475, TQ29_05115, TQ29_08380, TQ29_09885, TQ29_11555.
(2) UDP-alpha-D-galactose <=> UDP-alpha-D-galactofuranose (R00505, EC 5.4.99.9). Catalysed by UDP-galactopyranose mutase: TQ29_17395.

CMP-KDO biosynthesis, ribulose-5P => CMP-KDO (module M00063, partly present):
(1) D-Ribulose 5-phosphate => D-Arabinose 5-phosphate. D-Arabinose 5-phosphate <=> D-Ribulose 5-phosphate (R01530, EC 5.3.1.13). Catalysed by arabinose-5-phosphate isomerase: TQ29_00525.
(2) D-Arabinose 5-phosphate => 3-Deoxy-D-manno-octulosonate 8-phosphate. 3-Deoxy-D-manno-octulosonate 8-phosphate + Orthophosphate <=> Phosphoenolpyruvate + D-Arabinose 5-phosphate + H2O (R03254, EC 2.5.1.55). Catalysed by 2-dehydro-3-deoxyphosphooctonate aldolase (KDO 8-P synthase): TQ29_10140.
(3) 3-Deoxy-D-manno-octulosonate 8-phosphate => 3-Deoxy-D-manno-octulosonate. Reaction R03350.
(4) 3-Deoxy-D-manno-octulosonate => CMP-3-deoxy-D-manno-octulosonate. CTP + 3-Deoxy-D-manno-octulosonate <=> Diphosphate + CMP-3-deoxy-D-manno-octulosonate (R03351, EC 2.7.7.38). Catalysed by 3-deoxy-manno-octulosonate cytidylyltransferase (CMP-KDO synthetase): TQ29_00460.

UDP-MurNAc biosynthesis, anhMurNAc => UDP-MurNAc (module M00996, partly present):
(1) 1,6-Anhydro-N-acetyl-beta-muramate => N-Acetylmuramic acid 6-phosphate. ATP + 1,6-Anhydro-N-acetyl-beta-muramate + H2O <=> ADP + N-Acetylmuramic acid 6-phosphate (R12755, EC 2.7.1.170). Catalysed by anhydro-N-acetylmuramic acid kinase: TQ29_08255.
(2) N-Acetylmuramic acid 6-phosphate => N-Acetylmuramate. Reaction R11785.
(3) N-Acetylmuramate => N-Acetylmuramic acid alpha-1-phosphate. N-Acetylmuramate + ATP <=> N-Acetylmuramic acid alpha-1-phosphate + ADP (R11024, EC 2.7.1.221). Catalysed by N-acetylmuramate 1-kinase: TQ29_00090.
(4) N-Acetylmuramic acid alpha-1-phosphate => UDP-N-acetylmuramate. N-Acetylmuramic acid alpha-1-phosphate + UTP <=> UDP-N-acetylmuramate + Diphosphate (R11025, EC 2.7.7.99). Catalysed by N-acetyl-alpha-D-muramate 1-phosphate uridylyltransferase: TQ29_00095.

Further reactions:
- D-Glucose 1-phosphate => CDP-glucose. CTP + D-Glucose 1-phosphate <=> Diphosphate + CDP-glucose (R00956, EC 2.7.7.33). Catalysed by glucose-1-phosphate cytidylyltransferase: TQ29_09870.
- CDP-3,6-dideoxy-D-glucose <=> CDP-3,6-dideoxy-D-mannose (R04266, EC 5.1.3.10). Catalysed by CDP-paratose 2-epimerase: TQ29_02260.
- UDP-N-acetyl-alpha-D-glucosamine => UDP-N-acetyl-2-amino-2-deoxy-D-glucuronate. UDP-N-acetyl-alpha-D-glucosamine + 2 NAD+ + H2O <=> UDP-N-acetyl-2-amino-2-deoxy-D-glucuronate + 2 NADH + 2 H+ (R00421, EC 1.1.1.136). Catalysed by UDP-N-acetyl-D-glucosamine dehydrogenase: TQ29_05125.
- UDP-glucuronate => UDP-D-xylose. UDP-glucuronate <=> UDP-D-xylose + CO2 (R01384, EC 4.1.1.35). Catalysed by UDP-glucuronate decarboxylase: TQ29_02285.
- GDP-mannose => GDP-D-mannuronate. GDP-mannose + H2O + 2 NAD+ <=> GDP-D-mannuronate + 2 NADH + 2 H+ (R00880, EC 1.1.1.132). Catalysed by GDP-mannose 6-dehydrogenase: TQ29_00725.
- dTDP-6-deoxy-beta-L-talose <=> dTDP-L-rhamnose (R10279, EC 5.1.3.25). Catalysed by dTDP-L-rhamnose 4-epimerase: TQ29_02255.
- alpha-D-Glucose 6-phosphate <=> D-Fructose 6-phosphate (R13199, EC 5.3.1.9). Catalysed by glucose-6-phosphate isomerase: TQ29_07805.
- UDP-glucose => UDP-6-sulfoquinovose. UDP-glucose + Sulfite <=> UDP-6-sulfoquinovose + H2O (R05775, EC 3.13.1.1). Catalysed by UDP-sulfoquinovose synthase: TQ29_08390.
- UDP-L-arabinose <=> UDP-L-arabinofuranose (R09009, EC 5.4.99.9). Catalysed by UDP-galactopyranose mutase: TQ29_17395.
- N-Acetyl-D-glucosamine => N-Acetyl-alpha-D-glucosamine 1-phosphate. N-Acetyl-D-glucosamine + ATP <=> N-Acetyl-alpha-D-glucosamine 1-phosphate + ADP (R08968, EC 2.7.1.162, 2.7.1.-). Catalysed by N-acetylmuramate 1-kinase: TQ29_00090.
- D-Fructose => D-Fructose 6-phosphate. ATP + D-Fructose <=> ADP + D-Fructose 6-phosphate (R00760, EC 2.7.1.4). Catalysed by fructokinase: TQ29_04605.

Modules complete in this genome:
- UDP-Glc biosynthesis, Glc => UDP-Glc (M00549)
- dTDP-L-Rha biosynthesis, Glc-1P => dTDP-L-Rha (M00793)
- UDP-GlcNAc biosynthesis, prokaryotes, Fru-6P => UDP-GlcNAc (M00909)
- UDP-MurNAc biosynthesis, Fru-6P => UDP-MurNAc (M00995)
- UDP-GlcA/GalA biosynthesis, UDP-Glc => UDP-GlcA => UDP-GalA (M00999)
- UDP-Galf biosynthesis, UDP-Glc => UDP-Galf (M01004)
- GDP-Man biosynthesis, Fru-6P => GDP-Man (M01000)
